Path2Models BMID000000142381: Phenylpropanoid biosynthesis
Organism: Rhizobium tropici CIAT 899
4 reactions and 4 genes.
The model assigns no subsystems; reactions are grouped by the KEGG pathway of their KEGG reaction, so a group may be only a fragment of its pathway. Arrows are two-way because the pipeline did not curate directions.

- 4-hydroxycinnamyl alcohol <-> p-hydroxyphenyl lignin in the intracellular. Donor:hydrogen-peroxide oxidoreductase (EC 1.11.1.21, 1.11.1.7), encoded by RTCIAT899_PC06735.
- coniferol <-> guaiacyl lignin in the intracellular. Donor:hydrogen-peroxide oxidoreductase (EC 1.11.1.21, 1.11.1.7), encoded by RTCIAT899_PC06735.
- sinapyl alcohol <-> syringal lignin in the intracellular. Donor:hydrogen-peroxide oxidoreductase (EC 1.11.1.21, 1.11.1.7), encoded by RTCIAT899_PC06735.
- H2O + cis-beta-D-glucosyl-2-hydroxycinnamate <-> cis-2-coumarate + D-glucopyranose in the intracellular. beta-D-Glucosyl-2-coumarinate glucohydrolase (EC 3.2.1.21), encoded by RTCIAT899_PA00835 or RTCIAT899_PC05495 or RTCIAT899_PC08655.